Aromatic Compounds Degradation, B Ketoadipate pathway in an organism or community that the file does not name
Subsystem of 504 (emmaatlls/git_repository_emma), a genome-scale metabolic model of an organism or community that the file does not name. It holds 7 reactions and 5 genes.
The model file names no subsystems; reactions are grouped by the subsystem or pathway that their identifiers have in BiGG, VMH, KEGG or MetaCyc, so a group may be only a fragment of its pathway.

1. Benzoate 1,2-dioxygenase, EC 1.14.12.10
   Benzoate + H+ + Nicotinamide adenine dinucleotide - reduced + O2 -> Cis-1,2-Dihydroxycyclohexa-3,5-diene-1-carboxylate + Nicotinamide adenine dinucleotide  (cytosol)
   Genes: BJFLDI_00032 and BJFLDI_03561
   Rhea 12633, 12634; KEGG R05621; MetaNetX MNXR96359

2. 1,2-dihydrodihydroxybenzoate dehydrogenase, EC 1.3.1.25
   Cis-1,2-Dihydroxycyclohexa-3,5-diene-1-carboxylate + Nicotinamide adenine dinucleotide -> Catechol + CO2 + Nicotinamide adenine dinucleotide - reduced  (cytosol)
   Rhea 11560, 11561; KEGG R00813; MetaNetX MNXR96366

3. 3-oxoadipate enol-lactone hydrolase, EC 3.1.1.24
   5-Oxo-4,5-dihydrofuran-2-acetate + H2O -> 3-Oxoadipate + H+  (cytosol)
   Genes: BJFLDI_01316 or BJFLDI_03996
   Rhea 10184, 10185; KEGG R02991; MetaNetX MNXR102247

4. 3-oxoadipate CoA-transferase, EC 2.8.3.6
   3-Oxoadipate + Succinyl-CoA -> 3-Oxoadipyl-CoA + Succinate  (cytosol)
   Rhea 12048, 12049; KEGG R02990; MetaNetX MNXR94940

5. Vanillateoxygen oxidoreductase  demethylating, EC 1.14.13.82
   H+ + Nicotinamide adenine dinucleotide - reduced + O2 + Vanillate -> 3,4-Dihydroxybenzoate + Formaldehyde + H2O + Nicotinamide adenine dinucleotide  (cytosol)
   Genes: BJFLDI_01942
   Rhea 13021, 13022; KEGG R05274; MetaNetX MNXR105212

6. Protocatechuate 3 4 dioxygenase, EC 1.13.11.3
   3,4-Dihydroxybenzoate + O2 -> Cis,cis-Butadiene-1,2,4-tricarboxylate + 2 H+  (cytosol)
   Rhea 10084, 10085; KEGG R01631; MetaNetX MNXR102399

7. 3 carboxy cis cis muconate cycloisomerase, EC 5.5.1.2
   Cis,cis-Butadiene-1,2,4-tricarboxylate + H+ -> 4-Carboxymuconolactone  (cytosol)
   Rhea 23656, 23657; KEGG R03307; MetaNetX MNXR101765

Genes: BJFLDI_00032, BJFLDI_03561, BJFLDI_01316, BJFLDI_03996, BJFLDI_01942